AGORA2 Escherichia coli P0299438 6: Lysine metabolism
Organism: Escherichia coli P0299438 6
15 reactions and 12 genes.

- L-Aspartate 4-semialdehyde + Pyruvate <-> 4-hydroxy-tetrahydrodipicolinate + H2O + H+ in the cytosol. 4-hydroxy-tetrahydrodipicolinate synthase, encoded by 1116041.3.2663.peg.
- 4-hydroxy-tetrahydrodipicolinate + H+ + NADH <-> H2O + NAD+ + 2,3,4,5-Tetrahydrodipicolinate in the cytosol. 4-hydroxy-tetrahydrodipicolinate reductase, encoded by 1116041.3.24.peg.
- H2O + Succinyl-CoA + 2,3,4,5-Tetrahydrodipicolinate -> CoA + N-Succinyl-2-L-amino-6-oxoheptanedioate in the cytosol. tetrahydrodipicolinate succinylase (EC 2.3.1.117), encoded by 1116041.3.169.peg.
- 2-Oxoglutarate + N-Succinyl-LL-2,6-diaminoheptanedioate <-> L-glutamate + N-Succinyl-2-L-amino-6-oxoheptanedioate in the cytosol. succinyldiaminopimelate transaminase (EC 2.6.1.17), encoded by 1116041.3.3621_8.peg.
- 5-Aminopentanoate + 2-Oxoglutarate <-> L-glutamate + 5-Oxopentanoate in the cytosol. 5-aminopentanoate:2-oxoglutarate aminotransferase (EC 2.6.1.48), no gene assigned.
- H2O + NAD+ + 5-Oxopentanoate <-> Glutarate + 2 H+ + NADH in the cytosol. glutarate-semialdehyde:NAD+ oxidoreductase (EC 1.2.1.20), no gene assigned.
- ATP + CoA + Glutarate -> ADP + glutaryl-CoA(5-) + phosphate in the cytosol. glutaryl-CoA synthetase (EC 6.2.1.6), no gene assigned.
- H2O + N6-Acetyl-LL-2,6-diaminoheptanedioate <-> LL-2,6-Diaminoheptanedioate + Acetate in the cytosol. N-acetyl-L,L-diaminopimelate deacetylase (EC 3.5.1.47), encoded by 1116041.3.4120_17.peg.
- LL-2,6-Diaminoheptanedioate <-> meso-2,6-Diaminoheptanedioate in the cytosol. diaminopimelate epimerase (EC 5.1.1.7), encoded by ECP02994386_RS21130.
- meso-2,6-Diaminoheptanedioate + H+ -> CO2 + L-lysine in the cytosol. diaminopimelate decarboxylase (EC 4.1.1.20), encoded by 1116041.3.2321_21.peg or 1116041.3.4135_22.peg.
- L-lysine <-> (3S)-3,6-Diaminohexanoate in the cytosol. Lysine 2,3-aminomutase (EC 5.4.3.2), encoded by ECP02994386_RS23240.
- H+ + L-lysine -> 1,5-Diaminopentane + CO2 in the cytosol. lysine decarboxylase (EC 4.1.1.18), encoded by ECP02994386_RS23100 or ECP02994386_RS00935.
- 1,5-Diaminopentane + 2-Oxoglutarate -> L-glutamate + H2O + H+ + Piperideine in the cytosol. Cadaverine aminotranferase, no gene assigned.
- 2 H2O + NAD+ + Piperideine -> 5-Aminopentanoate + H+ + NADH in the cytosol. Piperideine dehydrogenase (EC 1.5.1), no gene assigned.
- H2O + N-Succinyl-LL-2,6-diaminoheptanedioate -> LL-2,6-Diaminoheptanedioate + Succinate in the cytosol. succinyl-diaminopimelate desuccinylase (EC 3.5.1.18), encoded by 1116041.3.2655.peg.

Genes: 1116041.3.24.peg, 1116041.3.2663.peg, 1116041.3.4120_17.peg, 1116041.3.2321_21.peg, 1116041.3.4135_22.peg, ECP02994386_RS21130, ECP02994386_RS23240, ECP02994386_RS23100, ECP02994386_RS00935, 1116041.3.2655.peg, 1116041.3.3621_8.peg, 1116041.3.169.peg